# Metabolic pathways - Mixta intestinalis (part 1 of 9)
KEGG pathway mint01100
Organism: Mixta intestinalis (Prokaryotes > Bacteria > Enterobacteria > Mixta)
Derived from the reference map by orthology, which does not show that the pathway is active here.
Class: Pathway map

Fatty acid biosynthesis, elongation (module M00083, complete in this genome):
(1) Acetyl-[acyl-carrier protein] + Malonyl-[acyl-carrier protein] <=> Acetoacetyl-[acp]. Acetyl-[acyl-carrier protein] + Malonyl-[acyl-carrier protein] <=> Acetoacetyl-[acp] + CO2 + Acyl-carrier protein (R04355, EC 2.3.1.179, 2.3.1.41). Catalysed by 3-oxoacyl-[acyl-carrier-protein] synthase I: C7M51_01535, fabB (C7M51_02136); 3-oxoacyl-[acyl-carrier-protein] synthase II: fabF_5 (C7M51_01730).
(2) Acetoacetyl-[acp] <=> (3R)-3-Hydroxybutanoyl-[acyl-carrier protein]. (3R)-3-Hydroxybutanoyl-[acyl-carrier protein] + NADP+ <=> Acetoacetyl-[acp] + NADPH + H+ (R04533, EC 1.1.1.100). Catalysed by 3-oxoacyl-[acyl-carrier protein] reductase: fabG_2 (C7M51_00829), fabG_3 (C7M51_00905), fabG_4 (C7M51_01728).
(3) (3R)-3-Hydroxybutanoyl-[acyl-carrier protein] <=> But-2-enoyl-[acyl-carrier protein]. (3R)-3-Hydroxybutanoyl-[acyl-carrier protein] <=> But-2-enoyl-[acyl-carrier protein] + H2O (R04428, EC 4.2.1.59). Catalysed by 3-hydroxyacyl-[acyl-carrier protein] dehydratase / trans-2-decenoyl-[acyl-carrier protein] isomerase: fabA (C7M51_00791); 3-hydroxyacyl-[acyl-carrier-protein] dehydratase: fabZ_1 (C7M51_00141).
(4) But-2-enoyl-[acyl-carrier protein] <=> Butyryl-[acp]. Butyryl-[acp] + NAD+ <=> But-2-enoyl-[acyl-carrier protein] + NADH + H+ (R04429, EC 1.3.1.9). Catalysed by enoyl-[acyl-carrier protein] reductase I: fabI (C7M51_01394). Alternatively: Butyryl-[acp] + NADP+ <=> But-2-enoyl-[acyl-carrier protein] + NADPH + H+ (R04430, EC 1.3.1.10). Catalysed by enoyl-[acyl-carrier protein] reductase I: fabI.
(5) Butyryl-[acp] + Malonyl-[acyl-carrier protein] <=> 3-Oxohexanoyl-[acp]. Butyryl-[acp] + Malonyl-[acyl-carrier protein] <=> 3-Oxohexanoyl-[acp] + CO2 + Acyl-carrier protein (R04952, EC 2.3.1.179, 2.3.1.41). Catalysed by 3-oxoacyl-[acyl-carrier-protein] synthase I: C7M51_01535, fabB; 3-oxoacyl-[acyl-carrier-protein] synthase II: fabF_5.
(6) 3-Oxohexanoyl-[acp] <=> (3R)-3-Hydroxyhexanoyl-[acyl-carrier protein]. (3R)-3-Hydroxyhexanoyl-[acyl-carrier protein] + NADP+ <=> 3-Oxohexanoyl-[acp] + NADPH + H+ (R04953, EC 1.1.1.100). Catalysed by 3-oxoacyl-[acyl-carrier protein] reductase: fabG_2, fabG_3, fabG_4.
(7) (3R)-3-Hydroxyhexanoyl-[acyl-carrier protein] <=> trans-Hex-2-enoyl-[acp]. (3R)-3-Hydroxyhexanoyl-[acyl-carrier protein] <=> trans-Hex-2-enoyl-[acp] + H2O (R04954, EC 4.2.1.59). Catalysed by 3-hydroxyacyl-[acyl-carrier protein] dehydratase / trans-2-decenoyl-[acyl-carrier protein] isomerase: fabA; 3-hydroxyacyl-[acyl-carrier-protein] dehydratase: fabZ_1.
(8) trans-Hex-2-enoyl-[acp] <=> Hexanoyl-[acp]. Hexanoyl-[acp] + NAD+ <=> trans-Hex-2-enoyl-[acp] + NADH + H+ (R04955, EC 1.3.1.9). Catalysed by enoyl-[acyl-carrier protein] reductase I: fabI. Alternatively: Hexanoyl-[acp] + NADP+ <=> trans-Hex-2-enoyl-[acp] + NADPH + H+ (R04956, EC 1.3.1.10). Catalysed by enoyl-[acyl-carrier protein] reductase I: fabI.
(9) Hexanoyl-[acp] + Malonyl-[acyl-carrier protein] <=> 3-Oxooctanoyl-[acp]. Hexanoyl-[acp] + Malonyl-[acyl-carrier protein] <=> 3-Oxooctanoyl-[acp] + CO2 + Acyl-carrier protein (R04957, EC 2.3.1.179, 2.3.1.41). Catalysed by 3-oxoacyl-[acyl-carrier-protein] synthase I: C7M51_01535, fabB; 3-oxoacyl-[acyl-carrier-protein] synthase II: fabF_5.
(10) 3-Oxooctanoyl-[acp] <=> (3R)-3-Hydroxyoctanoyl-[acyl-carrier protein]. (3R)-3-Hydroxyoctanoyl-[acyl-carrier protein] + NADP+ <=> 3-Oxooctanoyl-[acp] + NADPH + H+ (R04536, EC 1.1.1.100). Catalysed by 3-oxoacyl-[acyl-carrier protein] reductase: fabG_2, fabG_3, fabG_4.
(11) (3R)-3-Hydroxyoctanoyl-[acyl-carrier protein] <=> trans-Oct-2-enoyl-[acp]. (3R)-3-Hydroxyoctanoyl-[acyl-carrier protein] <=> trans-Oct-2-enoyl-[acp] + H2O (R04537, EC 4.2.1.59). Catalysed by 3-hydroxyacyl-[acyl-carrier protein] dehydratase / trans-2-decenoyl-[acyl-carrier protein] isomerase: fabA; 3-hydroxyacyl-[acyl-carrier-protein] dehydratase: fabZ_1.
(12) trans-Oct-2-enoyl-[acp] <=> Octanoyl-[acp]. Octanoyl-[acp] + NAD+ <=> trans-Oct-2-enoyl-[acp] + NADH + H+ (R04958, EC 1.3.1.9). Catalysed by enoyl-[acyl-carrier protein] reductase I: fabI. Alternatively: Octanoyl-[acp] + NADP+ <=> trans-Oct-2-enoyl-[acp] + NADPH + H+ (R04959, EC 1.3.1.10). Catalysed by enoyl-[acyl-carrier protein] reductase I: fabI.
(13) Octanoyl-[acp] + Malonyl-[acyl-carrier protein] <=> 3-Oxodecanoyl-[acp]. Octanoyl-[acp] + Malonyl-[acyl-carrier protein] <=> 3-Oxodecanoyl-[acp] + CO2 + Acyl-carrier protein (R04960, EC 2.3.1.179, 2.3.1.41). Catalysed by 3-oxoacyl-[acyl-carrier-protein] synthase I: C7M51_01535, fabB; 3-oxoacyl-[acyl-carrier-protein] synthase II: fabF_5.
(14) 3-Oxodecanoyl-[acp] <=> (3R)-3-Hydroxydecanoyl-[acyl-carrier protein]. (3R)-3-Hydroxydecanoyl-[acyl-carrier protein] + NADP+ <=> 3-Oxodecanoyl-[acp] + NADPH (R04534, EC 1.1.1.100). Catalysed by 3-oxoacyl-[acyl-carrier protein] reductase: fabG_2, fabG_3, fabG_4.
(15) (3R)-3-Hydroxydecanoyl-[acyl-carrier protein] <=> trans-Dec-2-enoyl-[acp]. (3R)-3-Hydroxydecanoyl-[acyl-carrier protein] <=> trans-Dec-2-enoyl-[acp] + H2O (R04535, EC 4.2.1.59). Catalysed by 3-hydroxyacyl-[acyl-carrier protein] dehydratase / trans-2-decenoyl-[acyl-carrier protein] isomerase: fabA; 3-hydroxyacyl-[acyl-carrier-protein] dehydratase: fabZ_1.
(16) trans-Dec-2-enoyl-[acp] <=> Decanoyl-[acp]. Decanoyl-[acp] + NAD+ <=> trans-Dec-2-enoyl-[acp] + NADH + H+ (R04961, EC 1.3.1.9). Catalysed by enoyl-[acyl-carrier protein] reductase I: fabI. Alternatively: Decanoyl-[acp] + NADP+ <=> trans-Dec-2-enoyl-[acp] + NADPH + H+ (R04962, EC 1.3.1.10). Catalysed by enoyl-[acyl-carrier protein] reductase I: fabI.
(17) Decanoyl-[acp] + Malonyl-[acyl-carrier protein] <=> 3-Oxododecanoyl-[acp]. Decanoyl-[acp] + Malonyl-[acyl-carrier protein] <=> 3-Oxododecanoyl-[acp] + CO2 + Acyl-carrier protein (R04963, EC 2.3.1.179, 2.3.1.41). Catalysed by 3-oxoacyl-[acyl-carrier-protein] synthase I: C7M51_01535, fabB; 3-oxoacyl-[acyl-carrier-protein] synthase II: fabF_5.
(18) 3-Oxododecanoyl-[acp] <=> (3R)-3-Hydroxydodecanoyl-[acyl-carrier protein]. (3R)-3-Hydroxydodecanoyl-[acyl-carrier protein] + NADP+ <=> 3-Oxododecanoyl-[acp] + NADPH + H+ (R04964, EC 1.1.1.100). Catalysed by 3-oxoacyl-[acyl-carrier protein] reductase: fabG_2, fabG_3, fabG_4.
(19) (3R)-3-Hydroxydodecanoyl-[acyl-carrier protein] <=> trans-Dodec-2-enoyl-[acp]. (3R)-3-Hydroxydodecanoyl-[acyl-carrier protein] <=> trans-Dodec-2-enoyl-[acp] + H2O (R04965, EC 4.2.1.59). Catalysed by 3-hydroxyacyl-[acyl-carrier protein] dehydratase / trans-2-decenoyl-[acyl-carrier protein] isomerase: fabA; 3-hydroxyacyl-[acyl-carrier-protein] dehydratase: fabZ_1.
(20) trans-Dodec-2-enoyl-[acp] <=> Dodecanoyl-[acyl-carrier protein]. Dodecanoyl-[acyl-carrier protein] + NAD+ <=> trans-Dodec-2-enoyl-[acp] + NADH + H+ (R04724, EC 1.3.1.9). Catalysed by enoyl-[acyl-carrier protein] reductase I: fabI. Alternatively: Dodecanoyl-[acyl-carrier protein] + NADP+ <=> trans-Dodec-2-enoyl-[acp] + NADPH + H+ (R04725, EC 1.3.1.10). Catalysed by enoyl-[acyl-carrier protein] reductase I: fabI.
(21) Dodecanoyl-[acyl-carrier protein] + Malonyl-[acyl-carrier protein] <=> 3-Oxotetradecanoyl-[acp]. Dodecanoyl-[acyl-carrier protein] + Malonyl-[acyl-carrier protein] <=> 3-Oxotetradecanoyl-[acp] + CO2 + Acyl-carrier protein (R04726, EC 2.3.1.179, 2.3.1.41). Catalysed by 3-oxoacyl-[acyl-carrier-protein] synthase I: C7M51_01535, fabB; 3-oxoacyl-[acyl-carrier-protein] synthase II: fabF_5.
(22) 3-Oxotetradecanoyl-[acp] <=> (3R)-3-Hydroxytetradecanoyl-[acyl-carrier protein]. (3R)-3-Hydroxytetradecanoyl-[acyl-carrier protein] + NADP+ <=> 3-Oxotetradecanoyl-[acp] + NADPH + H+ (R04566, EC 1.1.1.100). Catalysed by 3-oxoacyl-[acyl-carrier protein] reductase: fabG_2, fabG_3, fabG_4.
(23) (3R)-3-Hydroxytetradecanoyl-[acyl-carrier protein] <=> trans-Tetradec-2-enoyl-[acp]. (3R)-3-Hydroxytetradecanoyl-[acyl-carrier protein] <=> trans-Tetradec-2-enoyl-[acp] + H2O (R04568, EC 4.2.1.59). Catalysed by 3-hydroxyacyl-[acyl-carrier protein] dehydratase / trans-2-decenoyl-[acyl-carrier protein] isomerase: fabA; 3-hydroxyacyl-[acyl-carrier-protein] dehydratase: fabZ_1.
(24) trans-Tetradec-2-enoyl-[acp] <=> Tetradecanoyl-[acp]. Tetradecanoyl-[acp] + NAD+ <=> trans-Tetradec-2-enoyl-[acp] + NADH + H+ (R04966, EC 1.3.1.9). Catalysed by enoyl-[acyl-carrier protein] reductase I: fabI. Alternatively: Tetradecanoyl-[acp] + NADP+ <=> trans-Tetradec-2-enoyl-[acp] + NADPH + H+ (R04967, EC 1.3.1.10). Catalysed by enoyl-[acyl-carrier protein] reductase I: fabI.
(25) Tetradecanoyl-[acp] + Malonyl-[acyl-carrier protein] <=> 3-Oxohexadecanoyl-[acp]. Tetradecanoyl-[acp] + Malonyl-[acyl-carrier protein] <=> 3-Oxohexadecanoyl-[acp] + CO2 + Acyl-carrier protein (R04968, EC 2.3.1.179, 2.3.1.41). Catalysed by 3-oxoacyl-[acyl-carrier-protein] synthase I: C7M51_01535, fabB; 3-oxoacyl-[acyl-carrier-protein] synthase II: fabF_5.
(26) 3-Oxohexadecanoyl-[acp] <=> (3R)-3-Hydroxypalmitoyl-[acyl-carrier protein]. (3R)-3-Hydroxypalmitoyl-[acyl-carrier protein] + NADP+ <=> 3-Oxohexadecanoyl-[acp] + NADPH + H+ (R04543, EC 1.1.1.100). Catalysed by 3-oxoacyl-[acyl-carrier protein] reductase: fabG_2, fabG_3, fabG_4.
(27) (3R)-3-Hydroxypalmitoyl-[acyl-carrier protein] <=> trans-Hexadec-2-enoyl-[acp]. (3R)-3-Hydroxypalmitoyl-[acyl-carrier protein] <=> trans-Hexadec-2-enoyl-[acp] + H2O (R04544, EC 4.2.1.59). Catalysed by 3-hydroxyacyl-[acyl-carrier protein] dehydratase / trans-2-decenoyl-[acyl-carrier protein] isomerase: fabA; 3-hydroxyacyl-[acyl-carrier-protein] dehydratase: fabZ_1.
(28) trans-Hexadec-2-enoyl-[acp] <=> Hexadecanoyl-[acp]. Hexadecanoyl-[acp] + NAD+ <=> trans-Hexadec-2-enoyl-[acp] + NADH + H+ (R04969, EC 1.3.1.9). Catalysed by enoyl-[acyl-carrier protein] reductase I: fabI. Alternatively: Hexadecanoyl-[acp] + NADP+ <=> trans-Hexadec-2-enoyl-[acp] + NADPH + H+ (R04970, EC 1.3.1.10). Catalysed by enoyl-[acyl-carrier protein] reductase I: fabI.

beta-Oxidation (module M00087, complete in this genome):
(1) Palmitoyl-CoA <=> trans-Hexadec-2-enoyl-CoA. Palmitoyl-CoA + FAD <=> trans-Hexadec-2-enoyl-CoA + FADH2 (R01279, EC 1.3.99.-). Catalysed by acyl-CoA dehydrogenase: fadE (C7M51_00212).
(2) trans-Hexadec-2-enoyl-CoA <=> (S)-3-Hydroxyhexadecanoyl-CoA. (S)-3-Hydroxyhexadecanoyl-CoA <=> trans-Hexadec-2-enoyl-CoA + H2O (R04738, EC 4.2.1.17). Catalysed by 3-hydroxyacyl-CoA dehydrogenase / enoyl-CoA hydratase / 3-hydroxybutyryl-CoA epimerase: fadJ (C7M51_02147); 3-hydroxyacyl-CoA dehydrogenase / enoyl-CoA hydratase / 3-hydroxybutyryl-CoA epimerase / enoyl-CoA isomerase: fadB (C7M51_03157).
(3) (S)-3-Hydroxyhexadecanoyl-CoA <=> 3-Oxopalmitoyl-CoA. (S)-3-Hydroxyhexadecanoyl-CoA + NAD+ <=> 3-Oxopalmitoyl-CoA + NADH + H+ (R04737, EC 1.1.1.35). Catalysed by 3-hydroxyacyl-CoA dehydrogenase / enoyl-CoA hydratase / 3-hydroxybutyryl-CoA epimerase: fadJ; 3-hydroxyacyl-CoA dehydrogenase / enoyl-CoA hydratase / 3-hydroxybutyryl-CoA epimerase / enoyl-CoA isomerase: fadB.
(4) 3-Oxopalmitoyl-CoA <=> Tetradecanoyl-CoA + Acetyl-CoA. Tetradecanoyl-CoA + Acetyl-CoA <=> CoA + 3-Oxopalmitoyl-CoA (R03991, EC 2.3.1.16). Catalysed by acetyl-CoA acyltransferase: fadI (C7M51_02148), fadA (C7M51_03158).
(5) Tetradecanoyl-CoA <=> trans-Tetradec-2-enoyl-CoA. Tetradecanoyl-CoA + FAD <=> trans-Tetradec-2-enoyl-CoA + FADH2 (R03990, EC 1.3.99.-). Catalysed by acyl-CoA dehydrogenase: fadE.
(6) trans-Tetradec-2-enoyl-CoA <=> (S)-3-Hydroxytetradecanoyl-CoA. (S)-3-Hydroxytetradecanoyl-CoA <=> trans-Tetradec-2-enoyl-CoA + H2O (R04740, EC 4.2.1.17). Catalysed by 3-hydroxyacyl-CoA dehydrogenase / enoyl-CoA hydratase / 3-hydroxybutyryl-CoA epimerase: fadJ; 3-hydroxyacyl-CoA dehydrogenase / enoyl-CoA hydratase / 3-hydroxybutyryl-CoA epimerase / enoyl-CoA isomerase: fadB.
(7) (S)-3-Hydroxytetradecanoyl-CoA <=> 3-Oxotetradecanoyl-CoA. (S)-3-Hydroxytetradecanoyl-CoA + NAD+ <=> 3-Oxotetradecanoyl-CoA + NADH (R04739, EC 1.1.1.35). Catalysed by 3-hydroxyacyl-CoA dehydrogenase / enoyl-CoA hydratase / 3-hydroxybutyryl-CoA epimerase: fadJ; 3-hydroxyacyl-CoA dehydrogenase / enoyl-CoA hydratase / 3-hydroxybutyryl-CoA epimerase / enoyl-CoA isomerase: fadB.
(8) 3-Oxotetradecanoyl-CoA <=> Lauroyl-CoA + Acetyl-CoA. Lauroyl-CoA + Acetyl-CoA <=> CoA + 3-Oxotetradecanoyl-CoA (R03858, EC 2.3.1.16). Catalysed by acetyl-CoA acyltransferase: fadI, fadA.
(9) Lauroyl-CoA <=> 2-trans-Dodecenoyl-CoA. Lauroyl-CoA + FAD <=> 2-trans-Dodecenoyl-CoA + FADH2 (R03857, EC 1.3.99.-). Catalysed by acyl-CoA dehydrogenase: fadE.
(10) 2-trans-Dodecenoyl-CoA <=> (S)-3-Hydroxydodecanoyl-CoA. (S)-3-Hydroxydodecanoyl-CoA <=> 2-trans-Dodecenoyl-CoA + H2O (R04170, EC 4.2.1.17). Catalysed by 3-hydroxyacyl-CoA dehydrogenase / enoyl-CoA hydratase / 3-hydroxybutyryl-CoA epimerase: fadJ; 3-hydroxyacyl-CoA dehydrogenase / enoyl-CoA hydratase / 3-hydroxybutyryl-CoA epimerase / enoyl-CoA isomerase: fadB.
(11) (S)-3-Hydroxydodecanoyl-CoA <=> 3-Oxododecanoyl-CoA. (S)-3-Hydroxydodecanoyl-CoA + NAD+ <=> 3-Oxododecanoyl-CoA + NADH + H+ (R04741, EC 1.1.1.35). Catalysed by 3-hydroxyacyl-CoA dehydrogenase / enoyl-CoA hydratase / 3-hydroxybutyryl-CoA epimerase: fadJ; 3-hydroxyacyl-CoA dehydrogenase / enoyl-CoA hydratase / 3-hydroxybutyryl-CoA epimerase / enoyl-CoA isomerase: fadB.
(12) 3-Oxododecanoyl-CoA <=> Decanoyl-CoA + Acetyl-CoA. Decanoyl-CoA + Acetyl-CoA <=> CoA + 3-Oxododecanoyl-CoA (R04742, EC 2.3.1.16). Catalysed by acetyl-CoA acyltransferase: fadI, fadA.
(13) Decanoyl-CoA <=> trans-Dec-2-enoyl-CoA. Decanoyl-CoA + FAD <=> trans-Dec-2-enoyl-CoA + FADH2 (R04754, EC 1.3.99.-). Catalysed by acyl-CoA dehydrogenase: fadE.
(14) trans-Dec-2-enoyl-CoA <=> (S)-Hydroxydecanoyl-CoA. (S)-Hydroxydecanoyl-CoA <=> trans-Dec-2-enoyl-CoA + H2O (R04744, EC 4.2.1.17). Catalysed by 3-hydroxyacyl-CoA dehydrogenase / enoyl-CoA hydratase / 3-hydroxybutyryl-CoA epimerase: fadJ; 3-hydroxyacyl-CoA dehydrogenase / enoyl-CoA hydratase / 3-hydroxybutyryl-CoA epimerase / enoyl-CoA isomerase: fadB.
(15) (S)-Hydroxydecanoyl-CoA <=> 3-Oxodecanoyl-CoA. Reaction R04743. No gene is listed for this step.
(16) 3-Oxodecanoyl-CoA <=> Octanoyl-CoA + Acetyl-CoA. Octanoyl-CoA + Acetyl-CoA <=> CoA + 3-Oxodecanoyl-CoA (R03778, EC 2.3.1.16). Catalysed by acetyl-CoA acyltransferase: fadI, fadA.
(17) Octanoyl-CoA <=> trans-Oct-2-enoyl-CoA. Octanoyl-CoA + FAD <=> trans-Oct-2-enoyl-CoA + FADH2 (R03777, EC 1.3.99.-). Catalysed by acyl-CoA dehydrogenase: fadE.
(18) trans-Oct-2-enoyl-CoA <=> (S)-3-Hydroxyoctanoyl-CoA. (S)-3-Hydroxyoctanoyl-CoA <=> trans-Oct-2-enoyl-CoA + H2O (R04746, EC 4.2.1.17). Catalysed by 3-hydroxyacyl-CoA dehydrogenase / enoyl-CoA hydratase / 3-hydroxybutyryl-CoA epimerase: fadJ; 3-hydroxyacyl-CoA dehydrogenase / enoyl-CoA hydratase / 3-hydroxybutyryl-CoA epimerase / enoyl-CoA isomerase: fadB.
(19) (S)-3-Hydroxyoctanoyl-CoA <=> 3-Oxooctanoyl-CoA. (S)-3-Hydroxyoctanoyl-CoA + NAD+ <=> 3-Oxooctanoyl-CoA + NADH + H+ (R04745, EC 1.1.1.35). Catalysed by 3-hydroxyacyl-CoA dehydrogenase / enoyl-CoA hydratase / 3-hydroxybutyryl-CoA epimerase: fadJ; 3-hydroxyacyl-CoA dehydrogenase / enoyl-CoA hydratase / 3-hydroxybutyryl-CoA epimerase / enoyl-CoA isomerase: fadB.
(20) 3-Oxooctanoyl-CoA <=> Hexanoyl-CoA + Acetyl-CoA. Hexanoyl-CoA + Acetyl-CoA <=> CoA + 3-Oxooctanoyl-CoA (R04747, EC 2.3.1.16). Catalysed by acetyl-CoA acyltransferase: fadI, fadA.
(21) Hexanoyl-CoA <=> trans-Hex-2-enoyl-CoA. Hexanoyl-CoA + FAD <=> trans-Hex-2-enoyl-CoA + FADH2 (R04751, EC 1.3.99.-). Catalysed by acyl-CoA dehydrogenase: fadE.
(22) trans-Hex-2-enoyl-CoA <=> (S)-Hydroxyhexanoyl-CoA. (S)-Hydroxyhexanoyl-CoA <=> trans-Hex-2-enoyl-CoA + H2O (R04749, EC 4.2.1.17). Catalysed by 3-hydroxyacyl-CoA dehydrogenase / enoyl-CoA hydratase / 3-hydroxybutyryl-CoA epimerase: fadJ; 3-hydroxyacyl-CoA dehydrogenase / enoyl-CoA hydratase / 3-hydroxybutyryl-CoA epimerase / enoyl-CoA isomerase: fadB.
(23) (S)-Hydroxyhexanoyl-CoA <=> 3-Oxohexanoyl-CoA. (S)-Hydroxyhexanoyl-CoA + NAD+ <=> 3-Oxohexanoyl-CoA + NADH + H+ (R04748, EC 1.1.1.35). Catalysed by 3-hydroxyacyl-CoA dehydrogenase / enoyl-CoA hydratase / 3-hydroxybutyryl-CoA epimerase: fadJ; 3-hydroxyacyl-CoA dehydrogenase / enoyl-CoA hydratase / 3-hydroxybutyryl-CoA epimerase / enoyl-CoA isomerase: fadB.
(24) 3-Oxohexanoyl-CoA <=> Butanoyl-CoA + Acetyl-CoA. Acetyl-CoA + Butanoyl-CoA <=> CoA + 3-Oxohexanoyl-CoA (R01177, EC 2.3.1.16). Catalysed by acetyl-CoA acyltransferase: fadI, fadA.
(25) Butanoyl-CoA <=> Crotonoyl-CoA. Butanoyl-CoA + FAD <=> FADH2 + Crotonoyl-CoA (R01175, EC 1.3.99.-). Catalysed by acyl-CoA dehydrogenase: fadE.
(26) Crotonoyl-CoA <=> (S)-3-Hydroxybutanoyl-CoA. (S)-3-Hydroxybutanoyl-CoA <=> Crotonoyl-CoA + H2O (R03026, EC 4.2.1.17). Catalysed by 3-hydroxyacyl-CoA dehydrogenase / enoyl-CoA hydratase / 3-hydroxybutyryl-CoA epimerase: fadJ; 3-hydroxyacyl-CoA dehydrogenase / enoyl-CoA hydratase / 3-hydroxybutyryl-CoA epimerase / enoyl-CoA isomerase: fadB.
(27) (S)-3-Hydroxybutanoyl-CoA <=> Acetoacetyl-CoA. (S)-3-Hydroxybutanoyl-CoA + NAD+ <=> Acetoacetyl-CoA + NADH + H+ (R01975, EC 1.1.1.35). Catalysed by 3-hydroxyacyl-CoA dehydrogenase / enoyl-CoA hydratase / 3-hydroxybutyryl-CoA epimerase: fadJ; 3-hydroxyacyl-CoA dehydrogenase / enoyl-CoA hydratase / 3-hydroxybutyryl-CoA epimerase / enoyl-CoA isomerase: fadB.
(28) Acetoacetyl-CoA <=> Acetyl-CoA. 2 Acetyl-CoA <=> CoA + Acetoacetyl-CoA (R00238, EC 2.3.1.16). Catalysed by acetyl-CoA acyltransferase: fadI, fadA.

Tetrahydrofolate biosynthesis, GTP => THF (module M00126, complete in this genome):
(1) GTP <=> Formamidopyrimidine nucleoside triphosphate. GTP + H2O <=> Formamidopyrimidine nucleoside triphosphate (R00428, EC 3.5.4.16). Catalysed by GTP cyclohydrolase IA: folE (C7M51_01990).
(2) Formamidopyrimidine nucleoside triphosphate <=> 2,5-Diaminopyrimidine nucleoside triphosphate. Formamidopyrimidine nucleoside triphosphate + H2O <=> 2,5-Diaminopyrimidine nucleoside triphosphate + Formate (R05046, EC 3.5.4.16). Catalysed by GTP cyclohydrolase IA: folE.
(3) 2,5-Diaminopyrimidine nucleoside triphosphate <=> 2,5-Diamino-6-(5'-triphosphoryl-3',4'-trihydroxy-2'-oxopentyl)-amino-4-oxopyrimidine (R05048, EC 3.5.4.16). Catalysed by GTP cyclohydrolase IA: folE.
(4) 2,5-Diamino-6-(5'-triphosphoryl-3',4'-trihydroxy-2'-oxopentyl)-amino-4-oxopyrimidine <=> 7,8-Dihydroneopterin 3'-triphosphate. 7,8-Dihydroneopterin 3'-triphosphate + H2O <=> 2,5-Diamino-6-(5'-triphosphoryl-3',4'-trihydroxy-2'-oxopentyl)-amino-4-oxopyrimidine (R04639, EC 3.5.4.16). Catalysed by GTP cyclohydrolase IA: folE.
(5) 7,8-Dihydroneopterin 3'-triphosphate <=> Dihydroneopterin phosphate. 7,8-Dihydroneopterin 3'-triphosphate + H2O <=> Dihydroneopterin phosphate + Diphosphate (R04638, EC 3.6.1.67). Catalysed by dihydroneopterin triphosphate diphosphatase: nudB (C7M51_01643).
(6) Dihydroneopterin phosphate <=> 7,8-Dihydroneopterin. Reaction R04621. No gene is listed for this step.
* Alternative to steps 5-6: 7,8-Dihydroneopterin 3'-triphosphate <=> 7,8-Dihydroneopterin. 7,8-Dihydroneopterin 3'-triphosphate + 3 H2O <=> 7,8-Dihydroneopterin + 3 Orthophosphate (R04620, EC 3.1.3.1). Catalysed by alkaline phosphatase: phoA (C7M51_01686).
(7) 7,8-Dihydroneopterin <=> 6-(Hydroxymethyl)-7,8-dihydropterin. 7,8-Dihydroneopterin <=> Glycolaldehyde + 6-(Hydroxymethyl)-7,8-dihydropterin (R03504, EC 4.1.2.25). Catalysed by 7,8-dihydroneopterin aldolase/epimerase/oxygenase: folB (C7M51_02767).
(8) 6-(Hydroxymethyl)-7,8-dihydropterin <=> 6-Hydroxymethyl-7,8-dihydropterin diphosphate. ATP + 6-(Hydroxymethyl)-7,8-dihydropterin <=> AMP + 6-Hydroxymethyl-7,8-dihydropterin diphosphate (R03503, EC 2.7.6.3). Catalysed by 2-amino-4-hydroxy-6-hydroxymethyldihydropteridine diphosphokinase: folK (C7M51_00103).
(9) From the product of step 7: 6-(Hydroxymethyl)-7,8-dihydropterin <=> Dihydropteroate. 6-(Hydroxymethyl)-7,8-dihydropterin + 4-Aminobenzoate <=> Dihydropteroate + H2O (R03066, EC 2.5.1.15). Catalysed by dihydropteroate synthase: folP (C7M51_04048).
(10) From the product of step 8: 6-Hydroxymethyl-7,8-dihydropterin diphosphate <=> Dihydropteroate. 6-Hydroxymethyl-7,8-dihydropterin diphosphate + 4-Aminobenzoate <=> Diphosphate + Dihydropteroate (R03067, EC 2.5.1.15). Catalysed by dihydropteroate synthase: folP.
(11) Dihydropteroate <=> Dihydrofolate. ATP + Dihydropteroate + L-Glutamate <=> ADP + Orthophosphate + Dihydrofolate (R02237, EC 6.3.2.12, 6.3.2.17). Catalysed by dihydrofolate synthase / folylpolyglutamate synthase: folC (C7M51_02127).
(12) Dihydrofolate <=> Tetrahydrofolate. Tetrahydrofolate + NAD+ <=> Dihydrofolate + NADH + H+ (R00936, EC 1.5.1.3). Catalysed by dihydrofolate reductase: folA (C7M51_04339). Alternatively: Tetrahydrofolate + NADP+ <=> Dihydrofolate + NADPH + H+ (R00939, EC 1.5.1.3). Catalysed by dihydrofolate reductase: folA.

Citrate cycle (TCA cycle, Krebs cycle) (module M00009, complete in this genome):
(1) Acetyl-CoA + Oxaloacetate <=> Citrate. Citrate + CoA <=> Acetyl-CoA + H2O + Oxaloacetate (R00351, EC 2.3.3.1). Catalysed by citrate synthase: gltA (C7M51_00564).
(2) Citrate <=> Isocitrate. Citrate <=> cis-Aconitate + H2O (R01325, EC 4.2.1.3). Catalysed by aconitate hydratase: acnA (C7M51_01420); aconitate hydratase 2 / 2-methylisocitrate dehydratase: acnB_1 (C7M51_00073), acnB_2 (C7M51_04148). Then: Isocitrate <=> cis-Aconitate + H2O (R01900, EC 4.2.1.3). Catalysed by aconitate hydratase: acnA; aconitate hydratase 2 / 2-methylisocitrate dehydratase: acnB_1, acnB_2. Alternatively: Citrate <=> Isocitrate (R01324, EC 4.2.1.3). Catalysed by aconitate hydratase: acnA; aconitate hydratase 2 / 2-methylisocitrate dehydratase: acnB_1, acnB_2.
(3) Isocitrate <=> 2-Oxoglutarate. Isocitrate + NADP+ <=> Oxalosuccinate + NADPH + H+ (R01899, EC 1.1.1.42). Catalysed by isocitrate dehydrogenase: icd_1 (C7M51_00951). Then: Oxalosuccinate <=> 2-Oxoglutarate + CO2 (R00268, EC 1.1.1.42). Catalysed by isocitrate dehydrogenase: icd_1. Alternatively: Isocitrate + NADP+ <=> 2-Oxoglutarate + CO2 + NADPH + H+ (R00267, EC 1.1.1.42). Catalysed by isocitrate dehydrogenase: icd_1.
(4) 2-Oxoglutarate + Enzyme N6-(lipoyl)lysine => [Dihydrolipoyllysine-residue succinyltransferase] S-succinyldihydrolipoyllysine. 2-Oxoglutarate + Thiamin diphosphate <=> 3-Carboxy-1-hydroxypropyl-ThPP + CO2 (R00621, EC 1.2.4.2). Catalysed by 2-oxoglutarate dehydrogenase E1 component: sucA (C7M51_00569). Then: 3-Carboxy-1-hydroxypropyl-ThPP + Enzyme N6-(lipoyl)lysine <=> [Dihydrolipoyllysine-residue succinyltransferase] S-succinyldihydrolipoyllysine + Thiamin diphosphate (R03316, EC 1.2.4.2). Catalysed by 2-oxoglutarate dehydrogenase E1 component: sucA. Alternatively: 2-Oxoglutarate + Enzyme N6-(lipoyl)lysine <=> [Dihydrolipoyllysine-residue succinyltransferase] S-succinyldihydrolipoyllysine + CO2 (R01700, EC 1.2.4.2). Catalysed by 2-oxoglutarate dehydrogenase E1 component: sucA.
(5) [Dihydrolipoyllysine-residue succinyltransferase] S-succinyldihydrolipoyllysine => Succinyl-CoA + Enzyme N6-(dihydrolipoyl)lysine. Succinyl-CoA + Enzyme N6-(dihydrolipoyl)lysine <=> CoA + [Dihydrolipoyllysine-residue succinyltransferase] S-succinyldihydrolipoyllysine (R02570, EC 2.3.1.61). Catalysed by 2-oxoglutarate dehydrogenase E2 component (dihydrolipoamide succinyltransferase): sucB (C7M51_00570).
(6) Enzyme N6-(dihydrolipoyl)lysine <=> Enzyme N6-(lipoyl)lysine. Enzyme N6-(dihydrolipoyl)lysine + NAD+ <=> Enzyme N6-(lipoyl)lysine + NADH + H+ (R07618, EC 1.8.1.4). Catalysed by dihydrolipoyl dehydrogenase: lpdA (C7M51_00052).
(7) Succinyl-CoA <=> Succinate. ATP + Succinate + CoA <=> ADP + Orthophosphate + Succinyl-CoA (R00405, EC 6.2.1.5). Catalysed by succinyl-CoA synthetase alpha subunit: sucD (C7M51_00572); succinyl-CoA synthetase beta subunit: sucC (C7M51_00571).
(8) Succinate <=> Fumarate. Quinone + Succinate <=> Hydroquinone + Fumarate (R02164, EC 1.3.5.1). Catalysed by succinate dehydrogenase flavoprotein subunit: sdhA (C7M51_00567); succinate dehydrogenase iron-sulfur subunit: sdhB (C7M51_00568); succinate dehydrogenase cytochrome b subunit: sdhC (C7M51_00565); succinate dehydrogenase membrane anchor subunit: sdhD (C7M51_00566); succinate dehydrogenase flavoprotein subunit: frdA (C7M51_02906); succinate dehydrogenase iron-sulfur subunit: frdB (C7M51_02907); succinate dehydrogenase subunit C: frdC (C7M51_02908); succinate dehydrogenase subunit D: frdD (C7M51_02909).
(9) Fumarate <=> (S)-Malate. (S)-Malate <=> Fumarate + H2O (R01082, EC 4.2.1.2). Catalysed by fumarate hydratase, class II: fumC (C7M51_01222).
(10) (S)-Malate <=> Oxaloacetate. (S)-Malate + NAD+ <=> Oxaloacetate + NADH + H+ (R00342, EC 1.1.1.37). Catalysed by malate dehydrogenase: mdh_2 (C7M51_03993). Alternatively: (S)-Malate + Quinone <=> Oxaloacetate + Hydroquinone (R00361, EC 1.1.5.4). Catalysed by malate dehydrogenase (quinone): mqo_1 (C7M51_01031), mqo_2 (C7M51_03695).

De novo purine biosynthesis, PRPP + glutamine => IMP (module M00048, complete in this genome):
(1) 5-Phospho-alpha-D-ribose 1-diphosphate + L-Glutamine <=> 5-Phosphoribosylamine. 5-Phosphoribosylamine + Diphosphate + L-Glutamate <=> L-Glutamine + 5-Phospho-alpha-D-ribose 1-diphosphate + H2O (R01072, EC 2.4.2.14). Catalysed by amidophosphoribosyltransferase: purF (C7M51_02124).
(2) 5-Phosphoribosylamine <=> 5'-Phosphoribosylglycinamide. ATP + 5-Phosphoribosylamine + Glycine <=> ADP + Orthophosphate + 5'-Phosphoribosylglycinamide (R04144, EC 6.3.4.13). Catalysed by phosphoribosylamine---glycine ligase: purD (C7M51_03113).
(3) 5'-Phosphoribosylglycinamide <=> 5'-Phosphoribosyl-N-formylglycinamide. 10-Formyltetrahydrofolate + 5'-Phosphoribosylglycinamide <=> Tetrahydrofolate + 5'-Phosphoribosyl-N-formylglycinamide (R04325, EC 2.1.2.2). Catalysed by phosphoribosylglycinamide formyltransferase 1: purN (C7M51_02322). Alternatively: Formate + ATP + 5'-Phosphoribosylglycinamide <=> ADP + Orthophosphate + 5'-Phosphoribosyl-N-formylglycinamide (R06974, EC 6.3.1.21). Catalysed by phosphoribosylglycinamide formyltransferase 2: purT (C7M51_01624).
(4) 5'-Phosphoribosyl-N-formylglycinamide <=> 2-(Formamido)-N1-(5'-phosphoribosyl)acetamidine. ATP + 5'-Phosphoribosyl-N-formylglycinamide + L-Glutamine + H2O <=> ADP + Orthophosphate + 2-(Formamido)-N1-(5'-phosphoribosyl)acetamidine + L-Glutamate (R04463, EC 6.3.5.3). Catalysed by phosphoribosylformylglycinamidine synthase: purL (C7M51_02378).
(5) 2-(Formamido)-N1-(5'-phosphoribosyl)acetamidine <=> Aminoimidazole ribotide. ATP + 2-(Formamido)-N1-(5'-phosphoribosyl)acetamidine <=> ADP + Orthophosphate + Aminoimidazole ribotide (R04208, EC 6.3.3.1). Catalysed by phosphoribosylformylglycinamidine cyclo-ligase: purM (C7M51_02321).
(6) Aminoimidazole ribotide <=> 5-Carboxyamino-1-(5-phospho-D-ribosyl)imidazole. ATP + Aminoimidazole ribotide + HCO3- <=> ADP + Orthophosphate + 5-Carboxyamino-1-(5-phospho-D-ribosyl)imidazole (R07404, EC 6.3.4.18). Catalysed by 5-(carboxyamino)imidazole ribonucleotide synthase: purK (C7M51_00456).
(7) 5-Carboxyamino-1-(5-phospho-D-ribosyl)imidazole <=> 1-(5-Phospho-D-ribosyl)-5-amino-4-imidazolecarboxylate (R07405, EC 5.4.99.18). Catalysed by 5-(carboxyamino)imidazole ribonucleotide mutase: purE (C7M51_00457).
(8) 1-(5-Phospho-D-ribosyl)-5-amino-4-imidazolecarboxylate <=> 1-(5'-Phosphoribosyl)-5-amino-4-(N-succinocarboxamide)-imidazole. ATP + 1-(5-Phospho-D-ribosyl)-5-amino-4-imidazolecarboxylate + L-Aspartate <=> ADP + Orthophosphate + 1-(5'-Phosphoribosyl)-5-amino-4-(N-succinocarboxamide)-imidazole (R04591, EC 6.3.2.6). Catalysed by phosphoribosylaminoimidazole-succinocarboxamide synthase: purC (C7M51_02308).
(9) 1-(5'-Phosphoribosyl)-5-amino-4-(N-succinocarboxamide)-imidazole <=> 1-(5'-Phosphoribosyl)-5-amino-4-imidazolecarboxamide. 1-(5'-Phosphoribosyl)-5-amino-4-(N-succinocarboxamide)-imidazole <=> Fumarate + 1-(5'-Phosphoribosyl)-5-amino-4-imidazolecarboxamide (R04559, EC 4.3.2.2). Catalysed by adenylosuccinate lyase: purB (C7M51_00946).
(10) 1-(5'-Phosphoribosyl)-5-amino-4-imidazolecarboxamide <=> 1-(5'-Phosphoribosyl)-5-formamido-4-imidazolecarboxamide. 10-Formyltetrahydrofolate + 1-(5'-Phosphoribosyl)-5-amino-4-imidazolecarboxamide <=> Tetrahydrofolate + 1-(5'-Phosphoribosyl)-5-formamido-4-imidazolecarboxamide (R04560, EC 2.1.2.3). Catalysed by phosphoribosylaminoimidazolecarboxamide formyltransferase / IMP cyclohydrolase: purH (C7M51_03112).
(11) 1-(5'-Phosphoribosyl)-5-formamido-4-imidazolecarboxamide <=> IMP. IMP + H2O <=> 1-(5'-Phosphoribosyl)-5-formamido-4-imidazolecarboxamide (R01127, EC 3.5.4.10). Catalysed by phosphoribosylaminoimidazolecarboxamide formyltransferase / IMP cyclohydrolase: purH.
